KBase model GCF_000270245.1: Inorganic Ion Transport and Metabolism
Organism: Microlunatus phosphovorus NM-1
13 reactions and 22 genes.
The model file names no subsystems; reactions are grouped by the subsystem or pathway that their identifiers have in BiGG, VMH, KEGG or MetaCyc, so a group may be only a fragment of its pathway.

- H+ [extracellular space] + Nitrite [extracellular space] <-> H+ [cytosol] + Nitrite [cytosol]. nitrite transport in via proton symport, reversible, encoded by MLP_RS22565 and MLP_RS17015.
- H2O [cytosol] + ATP [cytosol] + Cd2+ [cytosol] -> ADP [cytosol] + Phosphate [cytosol] + H+ [cytosol] + Cd2+ [extracellular space]. Cadmium-translocating P-type ATPase (EC 3.6.3.3, 3.6.3.46, 3.A.3.-.-), encoded by MLP_RS25180 and MLP_RS20855 and MLP_RS20870 and MLP_RS18240 and MLP_RS18065 and MLP_RS25295.
- O2 + FMNH2 + Sulfoacetate -> H2O + Glyoxalate + FMN + H+ + Sulfite in the cytosol. FMNH2-dependent monooxygenase (sulfoacetate), encoded by MLP_RS21955.
- H2O [cytosol] + ATP [cytosol] + Phosphate [extracellular space] <-> ADP [cytosol] + 2 Phosphate [cytosol] + H+ [cytosol]. phosphate-transporting ATPase (EC 3.6.3.27, 3.A.1.7.-, 7.3.2.1), encoded by MLP_RS23040 and MLP_RS23050 and MLP_RS23035 and MLP_RS23045.
- H2O [cytosol] + ATP [cytosol] + Zn2+ [extracellular space] -> ADP [cytosol] + Phosphate [cytosol] + Zn2+ [cytosol] + H+ [cytosol]. zinc transport via ABC system (EC 3.A.1.15.-, 7.2.2.s), encoded by MLP_RS16375 and MLP_RS16365.
- H2O [cytosol] + ATP [cytosol] + K+ [extracellular space] -> ADP [cytosol] + Phosphate [cytosol] + H+ [cytosol] + K+ [cytosol]. K(+)-importing ATPase (EC 3.6.3.10, 3.6.3.12, 7.2.2.d), encoded by MLP_RS13620 or MLP_RS13625 or MLP_RS13615.
- O2 + Taurine + FMNH2 -> H2O + FMN + H+ + Sulfite + Aminoacetaldehyde in the cytosol. FMN-dependent monooxygenase (taurine) (EC 1.14.14.5), encoded by MLP_RS21955.
- H2O [cytosol] + ATP [cytosol] + Sulfate [extracellular space] -> ADP [cytosol] + Phosphate [cytosol] + Sulfate [cytosol] + H+ [cytosol]. sulfate-transporting ATPase (EC 3.6.3.25), encoded by MLP_RS09860 and MLP_RS09870 and MLP_RS09865 and MLP_RS09875.
- H2O [cytosol] + ATP [cytosol] + fe3 [extracellular space] -> ADP [cytosol] + Phosphate [cytosol] + H+ [cytosol] + fe3 [cytosol]. ATP phosphohydrolase (ferric-ion-transporting) (EC 3.6.3.30, 7.2.2.e), no gene assigned.
- H2O [cytosol] + ATP [cytosol] + Hg2+ [cytosol] -> ADP [cytosol] + Phosphate [cytosol] + H+ [cytosol] + Hg2+ [extracellular space]. Mercury (Hg+2) ABC transporter, encoded by MLP_RS25180 and MLP_RS20855 and MLP_RS20870 and MLP_RS18240 and MLP_RS18065 and MLP_RS25295.
- O2 + FMNH2 + ethanesulfonate -> H2O + FMN + H+ + Acetaldehyde + Sulfite in the cytosol. FMNH2-dependent monooxygenase (ethanesulfonate), encoded by MLP_RS21955.
- H2O [cytosol] + ATP [cytosol] + H2S2O3 [extracellular space] -> ADP [cytosol] + Phosphate [cytosol] + H+ [cytosol] + H2S2O3 [cytosol]. thiosulfate transport via ABC system (EC 3.6.3.25, 7.3.2.d), encoded by MLP_RS09860 or MLP_RS09875.
- O2 + FMNH2 + Isethionate -> H2O + FMN + H+ + Sulfite + Glycolaldehyde in the cytosol. FMNH2-dependent monooxygenase (EC 1.14.14.5), encoded by MLP_RS21955.

Genes: MLP_RS22565, MLP_RS17015, MLP_RS25180, MLP_RS20855, MLP_RS20870, MLP_RS18240, MLP_RS18065, MLP_RS25295, MLP_RS21955, MLP_RS23040, MLP_RS23050, MLP_RS23035, MLP_RS23045, MLP_RS16375, MLP_RS16365, MLP_RS13620, MLP_RS13625, MLP_RS13615, MLP_RS09860, MLP_RS09870, MLP_RS09865, MLP_RS09875